Fatty acid biosynthesis in Saccharomyces cerevisiae S288C
Subsystem of GECKO model of TFA model of The Consensus Genome-Scale Metabolic Model of Yeast (SchubertP/DeleteriousGenes), a genome-scale metabolic model of Saccharomyces cerevisiae S288C. It holds 103 reactions and 14 genes.

reaction | equation | compartment | EC | gene rule | PMID
ACCOAC: acetyl-CoA carboxylase, reaction | acetyl-CoA + ATP + bicarbonate + 0.00244253 Biotin--protein ligase + 3.2031 Acetyl-CoA carboxylase => ADP + H+ + malonyl-CoA + phosphate + flux forward coupling for R_ACCOAC | cytoplasm | 6.3.4.14 | BPL1 [YDL141W] and ACC1 [YNR016C] | -
r_2140: fatty-acyl-CoA synthase (n-C16:0CoA) | acetyl-CoA + 21 H+ + 7 malonyl-CoA + 14 NADPH + 28.9938 Fatty acid synthase subunit beta + 26.2371 Fatty acid synthase subunit alpha => 7 carbon dioxide + 7 coenzyme A + 7 H2O + 14 NADP(+) + palmitoyl-CoA + flux forward coupling for R_r_2140 | cytoplasm | 2.3.1.86 | FAS1 [YKL182W] and FAS2 [YPL231W] | 22345606
r_2141: fatty-acyl-CoA synthase (n-C18:0CoA) | acetyl-CoA + 24 H+ + 8 malonyl-CoA + 16 NADPH + 28.9938 Fatty acid synthase subunit beta + 26.2371 Fatty acid synthase subunit alpha => 8 carbon dioxide + 8 coenzyme A + 8 H2O + 16 NADP(+) + stearoyl-CoA + flux forward coupling for R_r_2141 | cytoplasm | 2.3.1.86 | FAS1 [YKL182W] and FAS2 [YPL231W] | 22345606
ACCOACrm: acetyl-Coa carboxylase | acetyl-CoA [mitochondrion] + ATP [mitochondrion] + bicarbonate [mitochondrion] + 4.59061 Acetyl-CoA carboxylase, mitochondrial [mitochondrion] => ADP [mitochondrion] + H+ [mitochondrion] + malonyl-CoA [mitochondrion] + phosphate [mitochondrion] + flux forward coupling for R_ACCOACrm [cytoplasm] | several | 6.3.4.14, 6.4.1.2 | HFA1 [YMR207C] | 14761959
MCOATAm: malonyl-CoA-ACP transacylase | H+ + malonyl-CoA + ACP1 + 3.14716 Malonyl CoA-acyl carrier protein transacylase, mitochondrial => carboxyacetyl-ACP + coenzyme A | mitochondrion | 2.3.1.39 | MCT1 [YOR221C] | 15387819
3OAS40_m: B-ketoacyl-ACP synthase (acetoacetyl-ACP) | acetyl-ACP + carboxyacetyl-ACP + 15.5285 3-oxoacyl-[acyl-carrier-protein] synthase homolog => carbon dioxide + ACP1 + acetoacetyl-ACP | mitochondrion | 2.3.1.41 | CEM1 [YER061C] | 8412701
ACOATAm: acetyl-CoA ACP transacylase | acetyl-CoA + ACP1 <=> acetyl-ACP + coenzyme A | mitochondrion | 2.3.1.-, 2.3.1.179, 2.3.1.180 | - | 15387819
3OAR40_m: 3-oxoacyl-ACP reductase (3-hydroxybutanoyl-ACP) | H+ + NADPH + acetoacetyl-ACP + 3.84988 3-oxoacyl-[acyl-carrier-protein] reductase => NADP(+) + 3-hydroxybutanoyl-ACP | mitochondrion | 1.1.1.100 | OAR1 [YKL055C] | 9388293
r_2148: 3-hydroxyacyl-thioester dehydratase (trans-but-2-enoyl-ACP) | 3-hydroxybutanoyl-ACP + 0.791206 Hydroxyacyl-thioester dehydratase type 2, mitochondrial => H2O + trans-but-2-enoyl-ACP | mitochondrion | 4.2.1.- | HTD2 [YHR067W] | 15387819
r_2148_REV: 3-hydroxyacyl-thioester dehydratase (trans-but-2-enoyl-ACP) (rev) | H2O + trans-but-2-enoyl-ACP + 0.791206 Hydroxyacyl-thioester dehydratase type 2, mitochondrial => 3-hydroxybutanoyl-ACP | mitochondrion | 4.2.1.- | HTD2 [YHR067W] | 15387819
r_2143: B-ketoacyl-ACP synthase (3-oxo-hexanoyl-ACP) | carboxyacetyl-ACP + butanoyl-ACP + 15.5285 3-oxoacyl-[acyl-carrier-protein] synthase homolog => carbon dioxide + ACP1 + 3-oxo-hexanoyl-ACP | mitochondrion | 2.3.1.41 | CEM1 [YER061C] | 8412701
3OAR60_m: 3-oxoacyl-ACP reductase (3-hydroxyhexanoyl-ACP) | H+ + NADPH + 3-oxo-hexanoyl-ACP + 3.23217 3-oxoacyl-[acyl-carrier-protein] reductase => NADP(+) + 3-hydroxyhexanoyl-ACP | mitochondrion | 1.1.1.100 | OAR1 [YKL055C] | 9388293
3HAD61_m: 3-hydroxyacyl-thioester dehydratase (trans-hex-2-enoyl-ACP) | 3-hydroxyhexanoyl-ACP + 2.68478 Hydroxyacyl-thioester dehydratase type 2, mitochondrial => H2O + trans-hex-2-enoyl-ACP | mitochondrion | 4.2.1.- | HTD2 [YHR067W] | 15387819
3HAD61_m_REV: 3-hydroxyacyl-thioester dehydratase (trans-hex-2-enoyl-ACP) (rev) | H2O + trans-hex-2-enoyl-ACP + 2.68478 Hydroxyacyl-thioester dehydratase type 2, mitochondrial => 3-hydroxyhexanoyl-ACP | mitochondrion | 4.2.1.- | HTD2 [YHR067W] | 15387819
r_2144: B-ketoacyl-ACP synthase (3-oxo-octanoyl-ACP) | carboxyacetyl-ACP + hexanoyl-ACP + 15.5285 3-oxoacyl-[acyl-carrier-protein] synthase homolog => carbon dioxide + ACP1 + 3-oxo-octanoyl-ACP | mitochondrion | 2.3.1.41 | CEM1 [YER061C] | 8412701
r_2147: 3-oxoacyl-ACP reductase (3-hydroxyoctanoyl-ACP) | H+ + NADPH + 3-oxo-octanoyl-ACP + 4.73345 3-oxoacyl-[acyl-carrier-protein] reductase => NADP(+) + 3-hydroxyoctanoyl-ACP | mitochondrion | 1.1.1.100 | OAR1 [YKL055C] | 9388293
r_2150: 3-hydroxyacyl-thioester dehydratase (trans-oct-2-enoyl-ACP) | 3-hydroxyoctanoyl-ACP + 2.79086 Hydroxyacyl-thioester dehydratase type 2, mitochondrial => H2O + trans-oct-2-enoyl-ACP | mitochondrion | 4.2.1.- | HTD2 [YHR067W] | 15387819
r_2150_REV: 3-hydroxyacyl-thioester dehydratase (trans-oct-2-enoyl-ACP) (rev) | H2O + trans-oct-2-enoyl-ACP + 2.79086 Hydroxyacyl-thioester dehydratase type 2, mitochondrial => 3-hydroxyoctanoyl-ACP | mitochondrion | 4.2.1.- | HTD2 [YHR067W] | 15387819
MCOATAm_REV: malonyl-CoA-ACP transacylase (rev) | carboxyacetyl-ACP + coenzyme A + 3.49684 Malonyl CoA-acyl carrier protein transacylase, mitochondrial => H+ + malonyl-CoA + ACP1 | mitochondrion | 2.3.1.39 | MCT1 [YOR221C] | 15387819
FACOAL1821_iso1: long-chain-fatty-acid---CoA ligase (iso1) | ATP [cytoplasm] + coenzyme A [cytoplasm] + (9Z,12Z)-octadecadienoate [cytoplasm] + 4.77389 Long-chain-fatty-acid--CoA ligase 2 [peroxisome] => AMP [cytoplasm] + diphosphate [cytoplasm] + trans-2,cis-9-octadecadienoyl-CoA [cytoplasm] | several | 6.2.1.3 | FAA2 [YER015W] | -
FACOAL1821_iso2: long-chain-fatty-acid---CoA ligase (iso2) | ATP + coenzyme A + (9Z,12Z)-octadecadienoate + 12.662 Long-chain-fatty-acid--CoA ligase 3 => AMP + diphosphate + trans-2,cis-9-octadecadienoyl-CoA | cytoplasm | 6.2.1.3 | FAA3 [YIL009W] | -
FACOAL1821_iso3: long-chain-fatty-acid---CoA ligase (iso3) | ATP + coenzyme A + (9Z,12Z)-octadecadienoate + 10.3436 Long-chain-fatty-acid--CoA ligase 4 => AMP + diphosphate + trans-2,cis-9-octadecadienoyl-CoA | cytoplasm | 6.2.1.3 | FAA4 [YMR246W] | -
FACOAL1821_iso4: long-chain-fatty-acid---CoA ligase (iso4) | ATP + coenzyme A + (9Z,12Z)-octadecadienoate + 10.1072 Long-chain-fatty-acid--CoA ligase 1 => AMP + diphosphate + trans-2,cis-9-octadecadienoyl-CoA | cytoplasm | 6.2.1.3 | FAA1 [YOR317W] | -
FACOAL120p: fatty-acid--CoA ligase (dodecanoate) | ATP + coenzyme A + laurate + 4.77389 Long-chain-fatty-acid--CoA ligase 2 => AMP + diphosphate + lauroyl-CoA | peroxisome | 6.2.1.3 | FAA2 [YER015W] | -
FACOAL120p_REV: fatty-acid--CoA ligase (dodecanoate) (rev) | AMP + diphosphate + lauroyl-CoA + 4.77389 Long-chain-fatty-acid--CoA ligase 2 => ATP + coenzyme A + laurate | peroxisome | 6.2.1.3 | FAA2 [YER015W] | -
FACOAL140p: fatty-acid--CoA ligase (tetradecanoate) | ATP + coenzyme A + myristate + 4.77389 Long-chain-fatty-acid--CoA ligase 2 => AMP + diphosphate + myristoyl-CoA | peroxisome | 6.2.1.3 | FAA2 [YER015W] | -
FACOAL140p_REV: fatty-acid--CoA ligase (tetradecanoate) (rev) | AMP + diphosphate + myristoyl-CoA + 4.77389 Long-chain-fatty-acid--CoA ligase 2 => ATP + coenzyme A + myristate | peroxisome | 6.2.1.3 | FAA2 [YER015W] | -
FACOAL160p: fatty-acid--CoA ligase (hexadecanoate) | ATP [peroxisome] + coenzyme A [peroxisome] + palmitate [peroxisome] + 4.77389 Long-chain-fatty-acid--CoA ligase 2 [peroxisome] => AMP [peroxisome] + diphosphate [peroxisome] + palmitoyl-CoA [peroxisome] + flux forward coupling for R_FACOAL160p [cytoplasm] | several | 6.2.1.3 | FAA2 [YER015W] | -
FACOAL160p_REV: fatty-acid--CoA ligase (hexadecanoate) (rev) | AMP [peroxisome] + diphosphate [peroxisome] + palmitoyl-CoA [peroxisome] + 4.77389 Long-chain-fatty-acid--CoA ligase 2 [peroxisome] => ATP [peroxisome] + coenzyme A [peroxisome] + palmitate [peroxisome] + flux reverse coupling for R_FACOAL160p [cytoplasm] | several | 6.2.1.3 | FAA2 [YER015W] | -
FACOAL161p: fatty-acid--CoA ligase (hexadecenoate), peroxisome | ATP + coenzyme A + palmitoleate + 4.77389 Long-chain-fatty-acid--CoA ligase 2 => AMP + diphosphate + palmitoleoyl-CoA(4-) | peroxisome | 6.2.1.3 | FAA2 [YER015W] | 22345606
FACOAL161p_REV: fatty-acid--CoA ligase (hexadecenoate), peroxisome (rev) | AMP + diphosphate + palmitoleoyl-CoA(4-) + 4.77389 Long-chain-fatty-acid--CoA ligase 2 => ATP + coenzyme A + palmitoleate | peroxisome | 6.2.1.3 | FAA2 [YER015W] | 22345606
FACOAL80p: fatty-acid--CoA ligase (octanoate) | ATP [peroxisome] + coenzyme A [peroxisome] + octanoate [peroxisome] + 4.77389 Long-chain-fatty-acid--CoA ligase 2 [peroxisome] => AMP [peroxisome] + diphosphate [peroxisome] + octanoyl-CoA [peroxisome] + flux forward coupling for R_FACOAL80p [cytoplasm] | several | 6.2.1.3 | FAA2 [YER015W] | -
FACOAL80p_REV: fatty-acid--CoA ligase (octanoate) (rev) | AMP [peroxisome] + diphosphate [peroxisome] + octanoyl-CoA [peroxisome] + 4.77389 Long-chain-fatty-acid--CoA ligase 2 [peroxisome] => ATP [peroxisome] + coenzyme A [peroxisome] + octanoate [peroxisome] + flux reverse coupling for R_FACOAL80p [cytoplasm] | several | 6.2.1.3 | FAA2 [YER015W] | -
r_0399: fatty-acid--CoA ligase (decanoate) | ATP [peroxisome] + coenzyme A [peroxisome] + decanoate [peroxisome] + 4.77389 Long-chain-fatty-acid--CoA ligase 2 [peroxisome] => AMP [peroxisome] + decanoyl-CoA [peroxisome] + diphosphate [peroxisome] + flux forward coupling for R_r_0399 [cytoplasm] | several | 6.2.1.3 | FAA2 [YER015W] | -
r_0399_REV: fatty-acid--CoA ligase (decanoate) (rev) | AMP [peroxisome] + decanoyl-CoA [peroxisome] + diphosphate [peroxisome] + 4.77389 Long-chain-fatty-acid--CoA ligase 2 [peroxisome] => ATP [peroxisome] + coenzyme A [peroxisome] + decanoate [peroxisome] + flux reverse coupling for R_r_0399 [cytoplasm] | several | 6.2.1.3 | FAA2 [YER015W] | -
r_2194: fatty-acid--CoA ligase (dodecanoate), ER membrane | coenzyme A [endoplasmic reticulum membrane] + ATP [endoplasmic reticulum membrane] + laurate [endoplasmic reticulum membrane] + 10.1072 Long-chain-fatty-acid--CoA ligase 1 [cytoplasm] => lauroyl-CoA [endoplasmic reticulum membrane] + AMP [endoplasmic reticulum membrane] + diphosphate [endoplasmic reticulum membrane] | several | 6.2.1.3 | FAA1 [YOR317W] | 22345606
r_2194_REV: fatty-acid--CoA ligase (dodecanoate), ER membrane (rev) | lauroyl-CoA [endoplasmic reticulum membrane] + AMP [endoplasmic reticulum membrane] + diphosphate [endoplasmic reticulum membrane] + 10.1072 Long-chain-fatty-acid--CoA ligase 1 [cytoplasm] => coenzyme A [endoplasmic reticulum membrane] + ATP [endoplasmic reticulum membrane] + laurate [endoplasmic reticulum membrane] | several | 6.2.1.3 | FAA1 [YOR317W] | 22345606
r_2200: fatty-acid--CoA ligase (dodecanoate), lipid particle | coenzyme A [lipid particle] + ATP [lipid particle] + laurate [lipid particle] + 10.1072 Long-chain-fatty-acid--CoA ligase 1 [cytoplasm] => diphosphate [lipid particle] + AMP [lipid particle] + lauroyl-CoA [lipid particle] | several | 6.2.1.3 | FAA1 [YOR317W] | 22345606
r_2200_REV: fatty-acid--CoA ligase (dodecanoate), lipid particle (rev) | diphosphate [lipid particle] + AMP [lipid particle] + lauroyl-CoA [lipid particle] + 10.1072 Long-chain-fatty-acid--CoA ligase 1 [cytoplasm] => coenzyme A [lipid particle] + ATP [lipid particle] + laurate [lipid particle] | several | 6.2.1.3 | FAA1 [YOR317W] | 22345606
r_2207: fatty-acid--CoA ligase (octadecanoate), peroxisome | ATP [peroxisome] + coenzyme A [peroxisome] + stearate [peroxisome] + 4.77389 Long-chain-fatty-acid--CoA ligase 2 [peroxisome] => AMP [peroxisome] + diphosphate [peroxisome] + stearoyl-CoA [peroxisome] + flux forward coupling for R_r_2207 [cytoplasm] | several | 6.2.1.3 | FAA2 [YER015W] | 22345606
r_2207_REV: fatty-acid--CoA ligase (octadecanoate), peroxisome (rev) | AMP [peroxisome] + diphosphate [peroxisome] + stearoyl-CoA [peroxisome] + 4.77389 Long-chain-fatty-acid--CoA ligase 2 [peroxisome] => ATP [peroxisome] + coenzyme A [peroxisome] + stearate [peroxisome] + flux reverse coupling for R_r_2207 [cytoplasm] | several | 6.2.1.3 | FAA2 [YER015W] | 22345606
r_2208: fatty-acid--CoA ligase (octadecenoate), peroxisome | ATP [peroxisome] + coenzyme A [peroxisome] + oleate [peroxisome] + 4.77389 Long-chain-fatty-acid--CoA ligase 2 [peroxisome] => AMP [peroxisome] + diphosphate [peroxisome] + oleoyl-CoA [peroxisome] + flux forward coupling for R_r_2208 [cytoplasm] | several | 6.2.1.3 | FAA2 [YER015W] | 22345606
r_2208_REV: fatty-acid--CoA ligase (octadecenoate), peroxisome (rev) | AMP [peroxisome] + diphosphate [peroxisome] + oleoyl-CoA [peroxisome] + 4.77389 Long-chain-fatty-acid--CoA ligase 2 [peroxisome] => ATP [peroxisome] + coenzyme A [peroxisome] + oleate [peroxisome] + flux reverse coupling for R_r_2208 [cytoplasm] | several | 6.2.1.3 | FAA2 [YER015W] | 22345606
r_2209: fatty-acid--CoA ligase (arachidate), cell envelope | ATP [cell envelope] + coenzyme A [cell envelope] + arachidate [cell envelope] + 12.662 Long-chain-fatty-acid--CoA ligase 3 [cytoplasm] => AMP [cell envelope] + diphosphate [cell envelope] + icosanoyl-CoA [cell envelope] | several | 6.2.1.3 | FAA3 [YIL009W] | 22345606
r_2209_REV: fatty-acid--CoA ligase (arachidate), cell envelope (rev) | AMP [cell envelope] + diphosphate [cell envelope] + icosanoyl-CoA [cell envelope] + 12.662 Long-chain-fatty-acid--CoA ligase 3 [cytoplasm] => ATP [cell envelope] + coenzyme A [cell envelope] + arachidate [cell envelope] | several | 6.2.1.3 | FAA3 [YIL009W] | 22345606
r_2210: fatty-acid--CoA ligase (behenate), cell envelope | ATP [cell envelope] + coenzyme A [cell envelope] + behenate [cell envelope] + 12.662 Long-chain-fatty-acid--CoA ligase 3 [cytoplasm] => AMP [cell envelope] + diphosphate [cell envelope] + docosanoyl-CoA [cell envelope] | several | 6.2.1.3 | FAA3 [YIL009W] | 22345606
r_2210_REV: fatty-acid--CoA ligase (behenate), cell envelope (rev) | AMP [cell envelope] + diphosphate [cell envelope] + docosanoyl-CoA [cell envelope] + 12.662 Long-chain-fatty-acid--CoA ligase 3 [cytoplasm] => ATP [cell envelope] + coenzyme A [cell envelope] + behenate [cell envelope] | several | 6.2.1.3 | FAA3 [YIL009W] | 22345606
r_2211: fatty-acid--CoA ligase (lignoceric acid), cell envelope | ATP [cell envelope] + coenzyme A [cell envelope] + lignoceric acid [cell envelope] + 12.662 Long-chain-fatty-acid--CoA ligase 3 [cytoplasm] => AMP [cell envelope] + diphosphate [cell envelope] + tetracosanoyl-CoA [cell envelope] + flux forward coupling for R_r_2211 [cytoplasm] | several | 6.2.1.3 | FAA3 [YIL009W] | 22345606
r_2211_REV: fatty-acid--CoA ligase (lignoceric acid), cell envelope (rev) | AMP [cell envelope] + diphosphate [cell envelope] + tetracosanoyl-CoA [cell envelope] + 12.662 Long-chain-fatty-acid--CoA ligase 3 [cytoplasm] => ATP [cell envelope] + coenzyme A [cell envelope] + lignoceric acid [cell envelope] + flux reverse coupling for R_r_2211 [cytoplasm] | several | 6.2.1.3 | FAA3 [YIL009W] | 22345606
r_2212: fatty-acid--CoA ligase (cerotic acid), cell envelope | ATP [cell envelope] + coenzyme A [cell envelope] + cerotic acid [cell envelope] + 46.5633 Long-chain-fatty-acid--CoA ligase 3 [cytoplasm] => AMP [cell envelope] + diphosphate [cell envelope] + hexacosanoyl-CoA [cell envelope] | several | 6.2.1.3 | FAA3 [YIL009W] | 22345606
r_2212_REV: fatty-acid--CoA ligase (cerotic acid), cell envelope (rev) | AMP [cell envelope] + diphosphate [cell envelope] + hexacosanoyl-CoA [cell envelope] + 46.5633 Long-chain-fatty-acid--CoA ligase 3 [cytoplasm] => ATP [cell envelope] + coenzyme A [cell envelope] + cerotic acid [cell envelope] | several | 6.2.1.3 | FAA3 [YIL009W] | 22345606
r_2213: fatty-acid--CoA ligase (behenate), ER membrane | coenzyme A [endoplasmic reticulum membrane] + ATP [endoplasmic reticulum membrane] + behenate [endoplasmic reticulum membrane] + 6.85698 Very long-chain fatty acid transport protein [cytoplasm] => docosanoyl-CoA [endoplasmic reticulum membrane] + AMP [endoplasmic reticulum membrane] + diphosphate [endoplasmic reticulum membrane] | several | - | FAT1 [YBR041W] | 22345606
r_2213_REV: fatty-acid--CoA ligase (behenate), ER membrane (rev) | docosanoyl-CoA [endoplasmic reticulum membrane] + AMP [endoplasmic reticulum membrane] + diphosphate [endoplasmic reticulum membrane] + 6.85698 Very long-chain fatty acid transport protein [cytoplasm] => coenzyme A [endoplasmic reticulum membrane] + ATP [endoplasmic reticulum membrane] + behenate [endoplasmic reticulum membrane] | several | - | FAT1 [YBR041W] | 22345606
r_2214: fatty-acid--CoA ligase (lignoceric acid), ER membrane | coenzyme A [endoplasmic reticulum membrane] + ATP [endoplasmic reticulum membrane] + lignoceric acid [endoplasmic reticulum membrane] + 6.85698 Very long-chain fatty acid transport protein [cytoplasm] => tetracosanoyl-CoA [endoplasmic reticulum membrane] + AMP [endoplasmic reticulum membrane] + diphosphate [endoplasmic reticulum membrane] + flux forward coupling for R_r_2214 [cytoplasm] | several | - | FAT1 [YBR041W] | 22345606
r_2214_REV: fatty-acid--CoA ligase (lignoceric acid), ER membrane (rev) | tetracosanoyl-CoA [endoplasmic reticulum membrane] + AMP [endoplasmic reticulum membrane] + diphosphate [endoplasmic reticulum membrane] + 685.698 Very long-chain fatty acid transport protein [cytoplasm] => coenzyme A [endoplasmic reticulum membrane] + ATP [endoplasmic reticulum membrane] + lignoceric acid [endoplasmic reticulum membrane] + flux reverse coupling for R_r_2214 [cytoplasm] | several | - | FAT1 [YBR041W] | 22345606
r_2215: fatty-acid--CoA ligase (cerotic acid), ER membrane | coenzyme A [endoplasmic reticulum membrane] + ATP [endoplasmic reticulum membrane] + cerotic acid [endoplasmic reticulum membrane] + 13.8246 Very long-chain fatty acid transport protein [cytoplasm] => hexacosanoyl-CoA [endoplasmic reticulum membrane] + AMP [endoplasmic reticulum membrane] + diphosphate [endoplasmic reticulum membrane] | several | - | FAT1 [YBR041W] | 22345606
r_2215_REV: fatty-acid--CoA ligase (cerotic acid), ER membrane (rev) | hexacosanoyl-CoA [endoplasmic reticulum membrane] + AMP [endoplasmic reticulum membrane] + diphosphate [endoplasmic reticulum membrane] + 13.8246 Very long-chain fatty acid transport protein [cytoplasm] => coenzyme A [endoplasmic reticulum membrane] + ATP [endoplasmic reticulum membrane] + cerotic acid [endoplasmic reticulum membrane] | several | - | FAT1 [YBR041W] | 22345606
r_2216: fatty-acid--CoA ligase (behenate), lipid particle | coenzyme A [lipid particle] + ATP [lipid particle] + behenate [lipid particle] + 6.85698 Very long-chain fatty acid transport protein [cytoplasm] => diphosphate [lipid particle] + AMP [lipid particle] + docosanoyl-CoA [lipid particle] | several | - | FAT1 [YBR041W] | 22345606
r_2216_REV: fatty-acid--CoA ligase (behenate), lipid particle (rev) | diphosphate [lipid particle] + AMP [lipid particle] + docosanoyl-CoA [lipid particle] + 6.85698 Very long-chain fatty acid transport protein [cytoplasm] => coenzyme A [lipid particle] + ATP [lipid particle] + behenate [lipid particle] | several | - | FAT1 [YBR041W] | 22345606
r_2217: fatty-acid--CoA ligase (lignoceric acid), lipid particle | coenzyme A [lipid particle] + ATP [lipid particle] + lignoceric acid [lipid particle] + 6.85698 Very long-chain fatty acid transport protein [cytoplasm] => diphosphate [lipid particle] + AMP [lipid particle] + tetracosanoyl-CoA [lipid particle] + flux forward coupling for R_r_2217 [cytoplasm] | several | - | FAT1 [YBR041W] | 22345606
r_2217_REV: fatty-acid--CoA ligase (lignoceric acid), lipid particle (rev) | diphosphate [lipid particle] + AMP [lipid particle] + tetracosanoyl-CoA [lipid particle] + 685.698 Very long-chain fatty acid transport protein [cytoplasm] => coenzyme A [lipid particle] + ATP [lipid particle] + lignoceric acid [lipid particle] + flux reverse coupling for R_r_2217 [cytoplasm] | several | - | FAT1 [YBR041W] | 22345606
r_2218: fatty-acid--CoA ligase (cerotic acid), lipid particle | coenzyme A [lipid particle] + ATP [lipid particle] + cerotic acid [lipid particle] + 13.8246 Very long-chain fatty acid transport protein [cytoplasm] => diphosphate [lipid particle] + AMP [lipid particle] + hexacosanoyl-CoA [lipid particle] | several | - | FAT1 [YBR041W] | 22345606
r_2218_REV: fatty-acid--CoA ligase (cerotic acid), lipid particle (rev) | diphosphate [lipid particle] + AMP [lipid particle] + hexacosanoyl-CoA [lipid particle] + 13.8246 Very long-chain fatty acid transport protein [cytoplasm] => coenzyme A [lipid particle] + ATP [lipid particle] + cerotic acid [lipid particle] | several | - | FAT1 [YBR041W] | 22345606
r_2195_iso1: fatty-acid--CoA ligase (tetradecanoate), ER membrane (iso1) | coenzyme A [endoplasmic reticulum membrane] + ATP [endoplasmic reticulum membrane] + myristate [endoplasmic reticulum membrane] + 10.3436 Long-chain-fatty-acid--CoA ligase 4 [cytoplasm] => myristoyl-CoA [endoplasmic reticulum membrane] + AMP [endoplasmic reticulum membrane] + diphosphate [endoplasmic reticulum membrane] | several | 6.2.1.3 | FAA4 [YMR246W] | 22345606
r_2195_iso1_REV: fatty-acid--CoA ligase (tetradecanoate), ER membrane (iso1) (rev) | myristoyl-CoA [endoplasmic reticulum membrane] + AMP [endoplasmic reticulum membrane] + diphosphate [endoplasmic reticulum membrane] + 10.3436 Long-chain-fatty-acid--CoA ligase 4 [cytoplasm] => coenzyme A [endoplasmic reticulum membrane] + ATP [endoplasmic reticulum membrane] + myristate [endoplasmic reticulum membrane] | several | 6.2.1.3 | FAA4 [YMR246W] | 22345606
r_2195_iso2: fatty-acid--CoA ligase (tetradecanoate), ER membrane (iso2) | coenzyme A [endoplasmic reticulum membrane] + ATP [endoplasmic reticulum membrane] + myristate [endoplasmic reticulum membrane] + 10.1072 Long-chain-fatty-acid--CoA ligase 1 [cytoplasm] => myristoyl-CoA [endoplasmic reticulum membrane] + AMP [endoplasmic reticulum membrane] + diphosphate [endoplasmic reticulum membrane] | several | 6.2.1.3 | FAA1 [YOR317W] | 22345606
r_2195_iso2_REV: fatty-acid--CoA ligase (tetradecanoate), ER membrane (iso2) (rev) | myristoyl-CoA [endoplasmic reticulum membrane] + AMP [endoplasmic reticulum membrane] + diphosphate [endoplasmic reticulum membrane] + 10.1072 Long-chain-fatty-acid--CoA ligase 1 [cytoplasm] => coenzyme A [endoplasmic reticulum membrane] + ATP [endoplasmic reticulum membrane] + myristate [endoplasmic reticulum membrane] | several | 6.2.1.3 | FAA1 [YOR317W] | 22345606
r_2196_iso1: fatty-acid--CoA ligase (hexadecanoate), ER membrane (iso1) | coenzyme A [endoplasmic reticulum membrane] + ATP [endoplasmic reticulum membrane] + palmitate [endoplasmic reticulum membrane] + 60.5221 Long-chain-fatty-acid--CoA ligase 4 [cytoplasm] => palmitoyl-CoA [endoplasmic reticulum membrane] + AMP [endoplasmic reticulum membrane] + diphosphate [endoplasmic reticulum membrane] + flux forward coupling for R_r_2196 [cytoplasm] | several | 6.2.1.3 | FAA4 [YMR246W] | 22345606
r_2196_iso1_REV: fatty-acid--CoA ligase (hexadecanoate), ER membrane (rev) (iso1) | palmitoyl-CoA [endoplasmic reticulum membrane] + AMP [endoplasmic reticulum membrane] + diphosphate [endoplasmic reticulum membrane] + 60.5221 Long-chain-fatty-acid--CoA ligase 4 [cytoplasm] => coenzyme A [endoplasmic reticulum membrane] + ATP [endoplasmic reticulum membrane] + palmitate [endoplasmic reticulum membrane] + flux reverse coupling for R_r_2196 [cytoplasm] | several | 6.2.1.3 | FAA4 [YMR246W] | 22345606
r_2196_iso2: fatty-acid--CoA ligase (hexadecanoate), ER membrane (iso2) | coenzyme A [endoplasmic reticulum membrane] + ATP [endoplasmic reticulum membrane] + palmitate [endoplasmic reticulum membrane] + 59.1387 Long-chain-fatty-acid--CoA ligase 1 [cytoplasm] => palmitoyl-CoA [endoplasmic reticulum membrane] + AMP [endoplasmic reticulum membrane] + diphosphate [endoplasmic reticulum membrane] + flux forward coupling for R_r_2196 [cytoplasm] | several | 6.2.1.3 | FAA1 [YOR317W] | 22345606
r_2196_iso2_REV: fatty-acid--CoA ligase (hexadecanoate), ER membrane (rev) (iso2) | palmitoyl-CoA [endoplasmic reticulum membrane] + AMP [endoplasmic reticulum membrane] + diphosphate [endoplasmic reticulum membrane] + 53.2249 Long-chain-fatty-acid--CoA ligase 1 [cytoplasm] => coenzyme A [endoplasmic reticulum membrane] + ATP [endoplasmic reticulum membrane] + palmitate [endoplasmic reticulum membrane] + flux reverse coupling for R_r_2196 [cytoplasm] | several | 6.2.1.3 | FAA1 [YOR317W] | 22345606
r_2197_iso1: fatty-acid--CoA ligase (hexadecenoate), ER membrane (iso1) | coenzyme A [endoplasmic reticulum membrane] + ATP [endoplasmic reticulum membrane] + palmitoleate [endoplasmic reticulum membrane] + 10.3436 Long-chain-fatty-acid--CoA ligase 4 [cytoplasm] => palmitoleoyl-CoA(4-) [endoplasmic reticulum membrane] + AMP [endoplasmic reticulum membrane] + diphosphate [endoplasmic reticulum membrane] | several | 6.2.1.3 | FAA4 [YMR246W] | 22345606
r_2197_iso1_REV: fatty-acid--CoA ligase (hexadecenoate), ER membrane (iso1) (rev) | palmitoleoyl-CoA(4-) [endoplasmic reticulum membrane] + AMP [endoplasmic reticulum membrane] + diphosphate [endoplasmic reticulum membrane] + 10.3436 Long-chain-fatty-acid--CoA ligase 4 [cytoplasm] => coenzyme A [endoplasmic reticulum membrane] + ATP [endoplasmic reticulum membrane] + palmitoleate [endoplasmic reticulum membrane] | several | 6.2.1.3 | FAA4 [YMR246W] | 22345606
r_2197_iso2: fatty-acid--CoA ligase (hexadecenoate), ER membrane (iso2) | coenzyme A [endoplasmic reticulum membrane] + ATP [endoplasmic reticulum membrane] + palmitoleate [endoplasmic reticulum membrane] + 10.1072 Long-chain-fatty-acid--CoA ligase 1 [cytoplasm] => palmitoleoyl-CoA(4-) [endoplasmic reticulum membrane] + AMP [endoplasmic reticulum membrane] + diphosphate [endoplasmic reticulum membrane] | several | 6.2.1.3 | FAA1 [YOR317W] | 22345606
r_2197_iso2_REV: fatty-acid--CoA ligase (hexadecenoate), ER membrane (iso2) (rev) | palmitoleoyl-CoA(4-) [endoplasmic reticulum membrane] + AMP [endoplasmic reticulum membrane] + diphosphate [endoplasmic reticulum membrane] + 10.1072 Long-chain-fatty-acid--CoA ligase 1 [cytoplasm] => coenzyme A [endoplasmic reticulum membrane] + ATP [endoplasmic reticulum membrane] + palmitoleate [endoplasmic reticulum membrane] | several | 6.2.1.3 | FAA1 [YOR317W] | 22345606
r_2198_iso1: fatty-acid--CoA ligase (octadecanoate), ER membrane (iso1) | coenzyme A [endoplasmic reticulum membrane] + ATP [endoplasmic reticulum membrane] + stearate [endoplasmic reticulum membrane] + 60.5221 Long-chain-fatty-acid--CoA ligase 4 [cytoplasm] => stearoyl-CoA [endoplasmic reticulum membrane] + AMP [endoplasmic reticulum membrane] + diphosphate [endoplasmic reticulum membrane] + flux forward coupling for R_r_2198 [cytoplasm] | several | 6.2.1.3 | FAA4 [YMR246W] | 22345606
r_2198_iso1_REV: fatty-acid--CoA ligase (octadecanoate), ER membrane (rev) (iso1) | stearoyl-CoA [endoplasmic reticulum membrane] + AMP [endoplasmic reticulum membrane] + diphosphate [endoplasmic reticulum membrane] + 60.5221 Long-chain-fatty-acid--CoA ligase 4 [cytoplasm] => coenzyme A [endoplasmic reticulum membrane] + ATP [endoplasmic reticulum membrane] + stearate [endoplasmic reticulum membrane] + flux reverse coupling for R_r_2198 [cytoplasm] | several | 6.2.1.3 | FAA4 [YMR246W] | 22345606
r_2198_iso2: fatty-acid--CoA ligase (octadecanoate), ER membrane (iso2) | coenzyme A [endoplasmic reticulum membrane] + ATP [endoplasmic reticulum membrane] + stearate [endoplasmic reticulum membrane] + 53.2249 Long-chain-fatty-acid--CoA ligase 1 [cytoplasm] => stearoyl-CoA [endoplasmic reticulum membrane] + AMP [endoplasmic reticulum membrane] + diphosphate [endoplasmic reticulum membrane] + flux forward coupling for R_r_2198 [cytoplasm] | several | 6.2.1.3 | FAA1 [YOR317W] | 22345606
r_2198_iso2_REV: fatty-acid--CoA ligase (octadecanoate), ER membrane (rev) (iso2) | stearoyl-CoA [endoplasmic reticulum membrane] + AMP [endoplasmic reticulum membrane] + diphosphate [endoplasmic reticulum membrane] + 59.1387 Long-chain-fatty-acid--CoA ligase 1 [cytoplasm] => coenzyme A [endoplasmic reticulum membrane] + ATP [endoplasmic reticulum membrane] + stearate [endoplasmic reticulum membrane] + flux reverse coupling for R_r_2198 [cytoplasm] | several | 6.2.1.3 | FAA1 [YOR317W] | 22345606
r_2199_iso1: fatty-acid--CoA ligase (octadecenoate), ER membrane (iso1) | coenzyme A [endoplasmic reticulum membrane] + ATP [endoplasmic reticulum membrane] + oleate [endoplasmic reticulum membrane] + 10.3436 Long-chain-fatty-acid--CoA ligase 4 [cytoplasm] => oleoyl-CoA [endoplasmic reticulum membrane] + AMP [endoplasmic reticulum membrane] + diphosphate [endoplasmic reticulum membrane] + flux forward coupling for R_r_2199 [cytoplasm] | several | 6.2.1.3 | FAA4 [YMR246W] | 22345606
r_2199_iso1_REV: fatty-acid--CoA ligase (octadecenoate), ER membrane (rev) (iso1) | oleoyl-CoA [endoplasmic reticulum membrane] + AMP [endoplasmic reticulum membrane] + diphosphate [endoplasmic reticulum membrane] + 10.3436 Long-chain-fatty-acid--CoA ligase 4 [cytoplasm] => coenzyme A [endoplasmic reticulum membrane] + ATP [endoplasmic reticulum membrane] + oleate [endoplasmic reticulum membrane] + flux reverse coupling for R_r_2199 [cytoplasm] | several | 6.2.1.3 | FAA4 [YMR246W] | 22345606
r_2199_iso2: fatty-acid--CoA ligase (octadecenoate), ER membrane (iso2) | coenzyme A [endoplasmic reticulum membrane] + ATP [endoplasmic reticulum membrane] + oleate [endoplasmic reticulum membrane] + 10.1072 Long-chain-fatty-acid--CoA ligase 1 [cytoplasm] => oleoyl-CoA [endoplasmic reticulum membrane] + AMP [endoplasmic reticulum membrane] + diphosphate [endoplasmic reticulum membrane] + flux forward coupling for R_r_2199 [cytoplasm] | several | 6.2.1.3 | FAA1 [YOR317W] | 22345606
r_2199_iso2_REV: fatty-acid--CoA ligase (octadecenoate), ER membrane (rev) (iso2) | oleoyl-CoA [endoplasmic reticulum membrane] + AMP [endoplasmic reticulum membrane] + diphosphate [endoplasmic reticulum membrane] + 10.1072 Long-chain-fatty-acid--CoA ligase 1 [cytoplasm] => coenzyme A [endoplasmic reticulum membrane] + ATP [endoplasmic reticulum membrane] + oleate [endoplasmic reticulum membrane] + flux reverse coupling for R_r_2199 [cytoplasm] | several | 6.2.1.3 | FAA1 [YOR317W] | 22345606
r_2201_iso1: fatty-acid--CoA ligase (tetradecanoate), lipid particle (iso1) | coenzyme A [lipid particle] + ATP [lipid particle] + myristate [lipid particle] + 10.3436 Long-chain-fatty-acid--CoA ligase 4 [cytoplasm] => diphosphate [lipid particle] + AMP [lipid particle] + myristoyl-CoA [lipid particle] | several | 6.2.1.3 | FAA4 [YMR246W] | 22345606
r_2201_iso1_REV: fatty-acid--CoA ligase (tetradecanoate), lipid particle (iso1) (rev) | diphosphate [lipid particle] + AMP [lipid particle] + myristoyl-CoA [lipid particle] + 10.3436 Long-chain-fatty-acid--CoA ligase 4 [cytoplasm] => coenzyme A [lipid particle] + ATP [lipid particle] + myristate [lipid particle] | several | 6.2.1.3 | FAA4 [YMR246W] | 22345606
r_2201_iso2: fatty-acid--CoA ligase (tetradecanoate), lipid particle (iso2) | coenzyme A [lipid particle] + ATP [lipid particle] + myristate [lipid particle] + 10.1072 Long-chain-fatty-acid--CoA ligase 1 [cytoplasm] => diphosphate [lipid particle] + AMP [lipid particle] + myristoyl-CoA [lipid particle] | several | 6.2.1.3 | FAA1 [YOR317W] | 22345606
r_2201_iso2_REV: fatty-acid--CoA ligase (tetradecanoate), lipid particle (iso2) (rev) | diphosphate [lipid particle] + AMP [lipid particle] + myristoyl-CoA [lipid particle] + 10.1072 Long-chain-fatty-acid--CoA ligase 1 [cytoplasm] => coenzyme A [lipid particle] + ATP [lipid particle] + myristate [lipid particle] | several | 6.2.1.3 | FAA1 [YOR317W] | 22345606
r_2202_iso1: fatty-acid--CoA ligase (hexadecanoate), lipid particle (iso1) | coenzyme A [lipid particle] + ATP [lipid particle] + palmitate [lipid particle] + 10.3436 Long-chain-fatty-acid--CoA ligase 4 [cytoplasm] => diphosphate [lipid particle] + AMP [lipid particle] + palmitoyl-CoA [lipid particle] + flux forward coupling for R_r_2202 [cytoplasm] | several | 6.2.1.3 | FAA4 [YMR246W] | 22345606
r_2202_iso1_REV: fatty-acid--CoA ligase (hexadecanoate), lipid particle (rev) (iso1) | diphosphate [lipid particle] + AMP [lipid particle] + palmitoyl-CoA [lipid particle] + 10.3436 Long-chain-fatty-acid--CoA ligase 4 [cytoplasm] => coenzyme A [lipid particle] + ATP [lipid particle] + palmitate [lipid particle] + flux reverse coupling for R_r_2202 [cytoplasm] | several | 6.2.1.3 | FAA4 [YMR246W] | 22345606
r_2202_iso2: fatty-acid--CoA ligase (hexadecanoate), lipid particle (iso2) | coenzyme A [lipid particle] + ATP [lipid particle] + palmitate [lipid particle] + 10.1072 Long-chain-fatty-acid--CoA ligase 1 [cytoplasm] => diphosphate [lipid particle] + AMP [lipid particle] + palmitoyl-CoA [lipid particle] + flux forward coupling for R_r_2202 [cytoplasm] | several | 6.2.1.3 | FAA1 [YOR317W] | 22345606
r_2202_iso2_REV: fatty-acid--CoA ligase (hexadecanoate), lipid particle (rev) (iso2) | diphosphate [lipid particle] + AMP [lipid particle] + palmitoyl-CoA [lipid particle] + 10.1072 Long-chain-fatty-acid--CoA ligase 1 [cytoplasm] => coenzyme A [lipid particle] + ATP [lipid particle] + palmitate [lipid particle] + flux reverse coupling for R_r_2202 [cytoplasm] | several | 6.2.1.3 | FAA1 [YOR317W] | 22345606
r_2203_iso1: fatty-acid--CoA ligase (hexadecenoate), lipid particle (iso1) | coenzyme A [lipid particle] + ATP [lipid particle] + palmitoleate [lipid particle] + 10.3436 Long-chain-fatty-acid--CoA ligase 4 [cytoplasm] => diphosphate [lipid particle] + AMP [lipid particle] + palmitoleoyl-CoA(4-) [lipid particle] | several | 6.2.1.3 | FAA4 [YMR246W] | 22345606
r_2203_iso1_REV: fatty-acid--CoA ligase (hexadecenoate), lipid particle (iso1) (rev) | diphosphate [lipid particle] + AMP [lipid particle] + palmitoleoyl-CoA(4-) [lipid particle] + 10.3436 Long-chain-fatty-acid--CoA ligase 4 [cytoplasm] => coenzyme A [lipid particle] + ATP [lipid particle] + palmitoleate [lipid particle] | several | 6.2.1.3 | FAA4 [YMR246W] | 22345606
r_2203_iso2: fatty-acid--CoA ligase (hexadecenoate), lipid particle (iso2) | coenzyme A [lipid particle] + ATP [lipid particle] + palmitoleate [lipid particle] + 10.1072 Long-chain-fatty-acid--CoA ligase 1 [cytoplasm] => diphosphate [lipid particle] + AMP [lipid particle] + palmitoleoyl-CoA(4-) [lipid particle] | several | 6.2.1.3 | FAA1 [YOR317W] | 22345606
r_2203_iso2_REV: fatty-acid--CoA ligase (hexadecenoate), lipid particle (iso2) (rev) | diphosphate [lipid particle] + AMP [lipid particle] + palmitoleoyl-CoA(4-) [lipid particle] + 10.1072 Long-chain-fatty-acid--CoA ligase 1 [cytoplasm] => coenzyme A [lipid particle] + ATP [lipid particle] + palmitoleate [lipid particle] | several | 6.2.1.3 | FAA1 [YOR317W] | 22345606
r_2204_iso1: fatty-acid--CoA ligase (octadecanoate), lipid particle (iso1) | coenzyme A [lipid particle] + ATP [lipid particle] + stearate [lipid particle] + 10.3436 Long-chain-fatty-acid--CoA ligase 4 [cytoplasm] => diphosphate [lipid particle] + AMP [lipid particle] + stearoyl-CoA [lipid particle] + flux forward coupling for R_r_2204 [cytoplasm] | several | 6.2.1.3 | FAA4 [YMR246W] | 22345606
r_2204_iso1_REV: fatty-acid--CoA ligase (octadecanoate), lipid particle (rev) (iso1) | diphosphate [lipid particle] + AMP [lipid particle] + stearoyl-CoA [lipid particle] + 10.3436 Long-chain-fatty-acid--CoA ligase 4 [cytoplasm] => coenzyme A [lipid particle] + ATP [lipid particle] + stearate [lipid particle] + flux reverse coupling for R_r_2204 [cytoplasm] | several | 6.2.1.3 | FAA4 [YMR246W] | 22345606
r_2204_iso2: fatty-acid--CoA ligase (octadecanoate), lipid particle (iso2) | coenzyme A [lipid particle] + ATP [lipid particle] + stearate [lipid particle] + 10.1072 Long-chain-fatty-acid--CoA ligase 1 [cytoplasm] => diphosphate [lipid particle] + AMP [lipid particle] + stearoyl-CoA [lipid particle] + flux forward coupling for R_r_2204 [cytoplasm] | several | 6.2.1.3 | FAA1 [YOR317W] | 22345606
r_2204_iso2_REV: fatty-acid--CoA ligase (octadecanoate), lipid particle (rev) (iso2) | diphosphate [lipid particle] + AMP [lipid particle] + stearoyl-CoA [lipid particle] + 10.1072 Long-chain-fatty-acid--CoA ligase 1 [cytoplasm] => coenzyme A [lipid particle] + ATP [lipid particle] + stearate [lipid particle] + flux reverse coupling for R_r_2204 [cytoplasm] | several | 6.2.1.3 | FAA1 [YOR317W] | 22345606
r_2205_iso1: fatty-acid--CoA ligase (octadecenoate), lipid particle (iso1) | coenzyme A [lipid particle] + ATP [lipid particle] + oleate [lipid particle] + 10.3436 Long-chain-fatty-acid--CoA ligase 4 [cytoplasm] => diphosphate [lipid particle] + AMP [lipid particle] + oleoyl-CoA [lipid particle] + flux forward coupling for R_r_2205 [cytoplasm] | several | 6.2.1.3 | FAA4 [YMR246W] | 22345606
r_2205_iso1_REV: fatty-acid--CoA ligase (octadecenoate), lipid particle (rev) (iso1) | diphosphate [lipid particle] + AMP [lipid particle] + oleoyl-CoA [lipid particle] + 10.3436 Long-chain-fatty-acid--CoA ligase 4 [cytoplasm] => coenzyme A [lipid particle] + ATP [lipid particle] + oleate [lipid particle] + flux reverse coupling for R_r_2205 [cytoplasm] | several | 6.2.1.3 | FAA4 [YMR246W] | 22345606
r_2205_iso2: fatty-acid--CoA ligase (octadecenoate), lipid particle (iso2) | coenzyme A [lipid particle] + ATP [lipid particle] + oleate [lipid particle] + 10.1072 Long-chain-fatty-acid--CoA ligase 1 [cytoplasm] => diphosphate [lipid particle] + AMP [lipid particle] + oleoyl-CoA [lipid particle] + flux forward coupling for R_r_2205 [cytoplasm] | several | 6.2.1.3 | FAA1 [YOR317W] | 22345606
r_2205_iso2_REV: fatty-acid--CoA ligase (octadecenoate), lipid particle (rev) (iso2) | diphosphate [lipid particle] + AMP [lipid particle] + oleoyl-CoA [lipid particle] + 10.1072 Long-chain-fatty-acid--CoA ligase 1 [cytoplasm] => coenzyme A [lipid particle] + ATP [lipid particle] + oleate [lipid particle] + flux reverse coupling for R_r_2205 [cytoplasm] | several | 6.2.1.3 | FAA1 [YOR317W] | 22345606

Genes: HTD2, OAR1, CEM1, BPL1, ACC1, HFA1, FAA2, MCT1, FAS1, FAS2, FAA1, FAA3, FAT1, FAA4